Riboflavin metabolism in [Clostridium] saccharolyticum WM1
Subsystem of KBase model GCF_000144625.1, a genome-scale metabolic model of [Clostridium] saccharolyticum WM1. It holds 9 reactions and 5 genes.
The model file names no subsystems; reactions are grouped by the subsystem or pathway that their identifiers have in BiGG, VMH, KEGG or MetaCyc, so a group may be only a fragment of its pathway.

- D-Ribulose5-phosphate -> Formate + H+ + 3-4-dihydroxy-2-butanone4-phosphate in the cytosol. D-ribulose 5-phosphate formate-lyase (L-3,4-dihydroxybutan-2-one 4-phosphate-forming) (EC 4.1.99.12), encoded by CLOSA_RS15940.
- 4--1-D-Ribitylamino-5-aminouracil + 3-4-dihydroxy-2-butanone4-phosphate <-> 2 H2O + Phosphate + H+ + 6-7-Dimethyl-8--1-D-ribityllumazine in the cytosol. 5-amino-6-(D-ribitylamino)uracil butanedionetransferase (EC 2.5.1.78), encoded by CLOSA_RS15935.
- H+ + 2 6-7-Dimethyl-8--1-D-ribityllumazine -> Riboflavin + 4--1-D-Ribitylamino-5-aminouracil in the cytosol. 6,7-Dimethyl-8-(1-D-ribityl)lumazine:6,7-dimethyl-8-(1-D-ribityl)lumazine 2,3-butanediyltransferase (EC 2.5.1.9), encoded by CLOSA_RS15945.
- ATP + Riboflavin <-> ADP + FMN + H+ in the cytosol. ATP:riboflavin 5'-phosphotransferase (EC 2.7.1.26), encoded by CLOSA_RS14920.
- ATP + FMN -> PPi + FAD in the cytosol. ATP:FMN adenylyltransferase (EC 2.7.7.2), encoded by CLOSA_RS14920.
- 3 H2O + GTP -> PPi + Formate + 3 H+ + 2,5-Diamino-6-(5'-phosphoribosylamino)-4-pyrimidineone in the cytosol. GTP 7,8-8,9-dihydrolase (diphosphate-forming) (EC 3.5.4.25), encoded by CLOSA_RS15940.
- H2O + H+ + 2,5-Diamino-6-(5'-phosphoribosylamino)-4-pyrimidineone -> NH3 + 5-Amino-6--5-phosphoribosylaminouracil in the cytosol. 2,5-Diamino-6-hydroxy-4-(5-phosphoribosylamino)-pyrimidine 2-aminohydrolase (EC 3.5.4.26), encoded by CLOSA_RS15950.
- NADP + 5-Amino-6--5-phosphoribitylaminouracil <-> NADPH + H+ + 5-Amino-6--5-phosphoribosylaminouracil in the cytosol. 5-amino-6-(5-phosphoribitylamino)uracil:NADP+ 1'-oxidoreductase (EC 1.1.1.193), encoded by CLOSA_RS15950.
- H2O + 5-Amino-6--5-phosphoribitylaminouracil -> Phosphate + 4--1-D-Ribitylamino-5-aminouracil in the cytosol. pyrimidine phosphatase (EC 3.1.3.-, 3.1.3.104), no gene assigned.